Alanine and aspartate metabolism in Escherichia coli B088
Subsystem of AGORA2 Escherichia coli B088, a genome-scale metabolic model of Escherichia coli B088, version 2.01. It holds 12 reactions and 18 genes.

1. Alanine Racemase, EC 5.1.1.1
   L-alanine <=> D-alanine  (cytosol)
   Genes: 550672.3.1491.peg or 550672.3.4133.peg

2. D-alanine--D-alanine ligase (EC 6.3.2.4)
   2 D-alanine + ATP => ADP + D-Alanyl-D-alanine + proton + hydrogenphosphate  (cytosol)

3. D-Amino acid dehydrogenase, EC 1.4.99.1
   D-alanine + Flavin adenine dinucleotide oxidized + Water => Flavin adenine dinucleotide reduced + Ammonium + Pyruvate  (cytosol)
   Genes: WP_001266908.1 or ECCG_RS0123155

4. N-Acetyl-L-Aspartate Amidohydrolase, EC 3.5.1.15
   N-acetyl-L-aspartate(2-) + Water => Acetate + L-aspartate  (cytosol)
   Genes: ECCG_RS13490

5. Argininosuccinate Synthase, EC 6.3.4.5
   L-aspartate + ATP + L-citrulline => AMP + N(omega)-(L-Arginino)succinate + proton + Diphosphate  (cytosol)
   Genes: 550672.3.2766_23.peg

6. Argininosuccinate Lyase, EC 4.3.2.1
   N(omega)-(L-Arginino)succinate <=> L-arginine + Fumarate  (cytosol)
   Genes: 550672.3.1410_25.peg or 550672.3.4044_26.peg

7. Asparagine Synthase (Glutamine-Hydrolysing), EC 6.3.5.4
   L-aspartate + ATP + L-glutamine + Water => AMP + L-asparagine + L-glutamate + proton + Diphosphate  (cytosol)
   Genes: 550672.3.240_11.peg

8. L Aspartate ammonia ligase ADP forming
   L-aspartate + ATP + Ammonium <=> ADP + L-asparagine + proton + hydrogenphosphate  (cytosol)
   Genes: ECCG_RS07565

9. L-Asparagine Amidohydrolase / Cyanoamino Acid Metabolism / Nitrogen Metabolism Ec:3.5.1.1 Ec:3.5.1.38
   L-asparagine + Water => L-aspartate + Ammonium  (cytosol)
   Genes: 550672.3.2618_16.peg or 550672.3.3190_15.peg

10. asparagine synthetase, EC 6.3.1.1
   L-aspartate + ATP + Ammonium => AMP + L-asparagine + proton + Diphosphate  (cytosol)
   Genes: 550672.3.3826.peg

11. L-aspartase, EC 4.3.1.1
   L-aspartate => Fumarate + Ammonium  (cytosol)
   Genes: WP_000069437.1 or ECCG_RS02075

12. Aspartate Transaminase, EC 2.6.1.1
   2-Oxoglutarate + L-aspartate <=> L-glutamate + Oxaloacetate  (cytosol)
   Genes: 550672.3.1206.peg or 550672.3.4651.peg or 550672.3.932.peg